Pathway: Histidine metabolism - Staphylococcus aureus subsp. aureus JKD6008 (MRSA/VISA)
KEGG pathway suk00340
Organism: Staphylococcus aureus subsp. aureus JKD6008 (MRSA/VISA) (Prokaryotes > Bacteria > Bacilli > Staphylococcus)
Genes are placed on KEGG's reference pathway by orthology. The organism may not use every step.
Class: Metabolism > Amino acid metabolism

Histidine degradation, histidine => N-formiminoglutamate => glutamate (module M00045, complete in this genome):
1) L-Histidine => Urocanate. L-Histidine <=> Urocanate + Ammonia (R01168, EC 4.3.1.3). Catalysed by histidine ammonia-lyase: hutH (SAA6008_00008).
2) Urocanate => 4-Imidazolone-5-propanoate. 4-Imidazolone-5-propanoate <=> Urocanate + H2O (R02914, EC 4.2.1.49). Catalysed by urocanate hydratase: hutU (SAA6008_02368).
3) 4-Imidazolone-5-propanoate => N-Formimino-L-glutamate. 4-Imidazolone-5-propanoate + H2O <=> N-Formimino-L-glutamate (R02288, EC 3.5.2.7). Catalysed by imidazolonepropionase: hutI (SAA6008_02367).
4) N-Formimino-L-glutamate => N-Formyl-L-glutamate. Reaction R02286. No gene is listed for this step.
5) N-Formyl-L-glutamate => L-Glutamate. Reaction R00525. No gene is listed for this step.
- Alternative to steps 4-5: N-Formimino-L-glutamate => L-Glutamate. N-Formimino-L-glutamate + H2O <=> L-Glutamate + Formamide (R02285, EC 3.5.3.8). Catalysed by formiminoglutamase: hutG (SAA6008_02371).

Histidine biosynthesis, PRPP => histidine (module M00026, partly present):
1) 5-Phospho-alpha-D-ribose 1-diphosphate <=> 1-(5-Phospho-D-ribosyl)-ATP. 1-(5-Phospho-D-ribosyl)-ATP + Diphosphate <=> ATP + 5-Phospho-alpha-D-ribose 1-diphosphate (R01071, EC 2.4.2.17). Catalysed by ATP phosphoribosyltransferase: hisG (SAA6008_02738).
2) 1-(5-Phospho-D-ribosyl)-ATP => Phosphoribosyl-AMP. 1-(5-Phospho-D-ribosyl)-ATP + H2O <=> Phosphoribosyl-AMP + Diphosphate (R04035, EC 3.6.1.31). Catalysed by phosphoribosyl-AMP cyclohydrolase / phosphoribosyl-ATP pyrophosphohydrolase: hisI (SAA6008_02731).
3) Phosphoribosyl-AMP => 5-(5-Phospho-D-ribosylaminoformimino)-1-(5-phosphoribosyl)-imidazole-4-carboxamide. Phosphoribosyl-AMP + H2O <=> 5-(5-Phospho-D-ribosylaminoformimino)-1-(5-phosphoribosyl)-imidazole-4-carboxamide (R04037, EC 3.5.4.19). Catalysed by phosphoribosyl-AMP cyclohydrolase / phosphoribosyl-ATP pyrophosphohydrolase: hisI.
4) 5-(5-Phospho-D-ribosylaminoformimino)-1-(5-phosphoribosyl)-imidazole-4-carboxamide <=> N-(5'-Phospho-D-1'-ribulosylformimino)-5-amino-1-(5''-phospho-D-ribosyl)-4-imidazolecarboxamide (R04640, EC 5.3.1.16). Catalysed by phosphoribosylformimino-5-aminoimidazole carboxamide ribotide isomerase: hisA (SAA6008_02733).
5) N-(5'-Phospho-D-1'-ribulosylformimino)-5-amino-1-(5''-phospho-D-ribosyl)-4-imidazolecarboxamide => D-erythro-1-(Imidazol-4-yl)glycerol 3-phosphate. N-(5'-Phospho-D-1'-ribulosylformimino)-5-amino-1-(5''-phospho-D-ribosyl)-4-imidazolecarboxamide + L-Glutamine <=> D-erythro-1-(Imidazol-4-yl)glycerol 3-phosphate + 1-(5'-Phosphoribosyl)-5-amino-4-imidazolecarboxamide + L-Glutamate (R04558, EC 4.3.2.10). Catalysed by imidazole glycerol-phosphate synthase subunit HisF: hisF (SAA6008_02732); imidazole glycerol-phosphate synthase subunit HisH: hisH (SAA6008_02734).
6) D-erythro-1-(Imidazol-4-yl)glycerol 3-phosphate => 3-(Imidazol-4-yl)-2-oxopropyl phosphate. D-erythro-1-(Imidazol-4-yl)glycerol 3-phosphate <=> 3-(Imidazol-4-yl)-2-oxopropyl phosphate + H2O (R03457, EC 4.2.1.19). Catalysed by imidazoleglycerol-phosphate dehydratase: hisB (SAA6008_02735).
7) 3-(Imidazol-4-yl)-2-oxopropyl phosphate <=> L-Histidinol phosphate. L-Histidinol phosphate + 2-Oxoglutarate <=> 3-(Imidazol-4-yl)-2-oxopropyl phosphate + L-Glutamate (R03243, EC 2.6.1.9). Catalysed by histidinol-phosphate aminotransferase: SAA6008_00739, hisC (SAA6008_02736).
8) L-Histidinol phosphate => L-Histidinol. Reaction R03013. No gene is listed for this step.
9) L-Histidinol => L-Histidinal. L-Histidinol + NAD+ <=> L-Histidinal + NADH + H+ (R03012, EC 1.1.1.23). Catalysed by histidinol dehydrogenase: hisD (SAA6008_02737).
10) L-Histidinal => L-Histidine. L-Histidinal + H2O + NAD+ <=> L-Histidine + NADH + H+ (R01163, EC 1.1.1.23). Catalysed by histidinol dehydrogenase: hisD.

Further reactions:
- Imidazole-4-acetaldehyde => Imidazole-4-acetate. Imidazole-4-acetaldehyde + NAD+ + H2O <=> Imidazole-4-acetate + NADH + H+ (R04065, EC 1.2.1.3). Catalysed by aldehyde dehydrogenase (NAD+): SAA6008_00145, aldA (SAA6008_02160).

Modules complete in this genome:
- Histidine degradation, histidine => N-formiminoglutamate => glutamate (M00045)
